One subsystem of 376_genome (pavan-kumar-s/community_modelling), a genome-scale metabolic model of an organism or community that the file does not name: 11 reactions and 1 gene.

reaction | equation | compartment | EC | gene rule | PMID
Adenosine:phosphate alpha-D-ribosyltransferase | Phosphate + Adenosine <=> Adenine + Ribose 1-phosphate | cytosol | 2.4.2.1 | NODE_9_164761_164033 | -
Deoxyadenosine:orthophosphate ribosyltransferase | Phosphate + Deoxyadenosine <=> Adenine + deoxyribose-1-phosphate | cytosol | 2.4.2.1 | NODE_9_164761_164033 | -
Deoxyguanosine:orthophosphate ribosyltransferase | Phosphate + Deoxyguanosine <=> Guanine + deoxyribose-1-phosphate | cytosol | 2.4.2.1 | NODE_9_164761_164033 | -
guanosine:phosphate alpha-D-ribosyltransferase | Phosphate + Guanosine <=> Ribose 1-phosphate + Guanine | cytosol | 2.4.2.1 | NODE_9_164761_164033 | -
inosine:phosphate alpha-D-ribosyltransferase | Phosphate + Inosine <=> Ribose 1-phosphate + HYXN | cytosol | 2.4.2.1 | NODE_9_164761_164033 | -
Deoxyinosine:orthophosphate ribosyltransferase | Phosphate + Deoxyinosine <=> HYXN + deoxyribose-1-phosphate | cytosol | 2.4.2.1 | NODE_9_164761_164033 | -
deoxyuridine:orthophosphate 2-deoxy-D-ribosyltransferase | Phosphate + Deoxyuridine <=> Uracil + deoxyribose-1-phosphate | cytosol | 2.4.2.1 | NODE_9_164761_164033 | -
purine-nucleoside:phosphate ribosyltransferase | Phosphate + Nebularine <=> Ribose 1-phosphate + Purine | cytosol | 2.4.2.1 | NODE_9_164761_164033 | -
N-Ribosylnicotinamide:orthophosphate ribosyltransferase | Phosphate + N-Ribosylnicotinamide => H+ + Ribose 1-phosphate + Nicotinamide | cytosol | 2.4.2.1 | NODE_9_164761_164033 | -
Nicotinate D-ribonucleoside:orthophosphate ribosyltransferase | Phosphate + Nicotinate D-ribonucleoside => H+ + Ribose 1-phosphate + Niacin | cytosol | 2.4.2.1 | NODE_9_164761_164033 | -
Xanthosine:orthophosphate ribosyltransferase | Phosphate + Xanthosine => Ribose 1-phosphate + XAN | cytosol | 2.4.2.1 | NODE_9_164761_164033 | -

Subsystem: arsenic detoxification (mammals)